A KEGG organism pathway
Organism: Arthrobacter sp. Rue61a (Prokaryotes > Bacteria > Actinomycetota > Arthrobacter)
Derived from the reference map by orthology, which does not show that the pathway is active here.

Reactions
Dolichyl phosphate D-mannose + [Protein]-L-serine => (Man)1 (Ser/Thr)1. Dolichyl phosphate D-mannose + [Protein]-L-serine <=> Dolichyl phosphate + G13027 (R07620, EC 2.4.1.109). Catalysed by dolichyl-phosphate-mannose-protein mannosyltransferase: ARUE_c12660.

This pathway is Mannose type O-glycan biosynthesis - Arthrobacter sp. Rue61a.
KEGG pathway arr00515
Class: Metabolism > Glycan biosynthesis and metabolism
